One subsystem of AGORA2 Vibrio sinaloensis AD032, a genome-scale metabolic model of Vibrio sinaloensis AD032, version 2.01: 5 reactions and 9 genes.

1. N-acetylglutamate synthase, EC 2.3.1.1
   Acetyl-CoA + L-glutamate -> N-acetyl-L-glutamate(2-) + Coenzyme A + proton  (cytosol)
   Genes: RJ46_RS08045 or RJ46_RS16915 or RJ46_RS19390 or RJ46_RS03380

2. Acetylornithine deacetylase, reversible, EC 3.5.1.14, 3.5.1.16
   N(2)-acetyl-L-ornithine + Water <-> Acetate + Ornithine  (cytosol)
   Genes: RJ46_RS05300 or RJ46_RS16895

3. ornithine carbamoyltransferase, EC 2.1.3.3
   Carbamoyl phosphate + Ornithine <-> L-citrulline + proton + hydrogenphosphate  (cytosol)
   Genes: RJ46_RS15170 or RJ46_RS00940

4. N-acetyl-g-glutamyl-phosphate reductase, EC 1.2.1.38
   2-acetamido-5-oxopentanoate + Nicotinamide adenine dinucleotide phosphate + hydrogenphosphate <-> N-acetyl-L-gamma-glutamyl phosphate(3-) + proton + Nicotinamide adenine dinucleotide phosphate - reduced  (cytosol)
   Genes: RJ46_RS16900

5. L-Glutamate 5-Semialdehyde Dehydratase (Spontaneous)
   L-Glutamate 5-semialdehyde -> 1-Pyrroline-5-carboxylate + Water + proton  (cytosol)

Subsystem: Urea cycle